# Aminobenzoate degradation - Streptomyces sp. CdTB01
KEGG pathway scx00627
Organism: Streptomyces sp. CdTB01 (Prokaryotes > Bacteria > Actinomycetota > Streptomyces)
Derived from the reference map by orthology, which does not show that the pathway is active here.
Class: Metabolism > Xenobiotics biodegradation and metabolism

Reactions
  Anthranilate => Anthraniloyl-CoA. ATP + Anthranilate + CoA <=> AMP + Diphosphate + Anthraniloyl-CoA (R00982, EC 6.2.1.32). Catalysed by 2-aminobenzoate-CoA ligase: AS200_12495.
  Anthraniloyl-CoA => 2-Amino-5-oxocyclohex-1-enecarbonyl-CoA. Anthraniloyl-CoA + Oxygen + 2 NADH + 2 H+ <=> 2-Amino-5-oxocyclohex-1-enecarbonyl-CoA + H2O + 2 NAD+ (R03998, EC 1.14.13.40). Catalysed by anthraniloyl-CoA monooxygenase: AS200_12520.
  Anthraniloyl-CoA => 2-Amino-5-oxocyclohex-1-enecarbonyl-CoA. Anthraniloyl-CoA + Oxygen + 2 NADPH + 2 H+ <=> 2-Amino-5-oxocyclohex-1-enecarbonyl-CoA + H2O + 2 NADP+ (R03999, EC 1.14.13.40). Catalysed by anthraniloyl-CoA monooxygenase: AS200_12520.
  Benzoyl phosphate => Benzoate. Benzoyl phosphate + H2O <=> Benzoate + Orthophosphate (R01421, EC 3.6.1.7). Catalysed by acylphosphatase: AS200_15465.
  4-Hydroxybenzaldehyde => 4-Hydroxybenzoate. 4-Hydroxybenzaldehyde + NAD+ + H2O <=> 4-Hydroxybenzoate + NADH + H+ (R01293, EC 1.2.1.28). Catalysed by benzaldehyde dehydrogenase (NAD): AS200_42730.
  4-Hydroxyphenylglyoxylate => 4-Hydroxybenzaldehyde. 4-Hydroxyphenylglyoxylate <=> 4-Hydroxybenzaldehyde + CO2 (R02672, EC 4.1.1.7). Catalysed by benzoylformate decarboxylase: AS200_09135, AS200_42735.
  Links Ferulate and Feruloyl-CoA. Ferulate + CoA + ATP <=> Feruloyl-CoA + Products of ATP breakdown (R05744, EC 6.2.1.34). Catalysed by trans-feruloyl-CoA synthase: AS200_09965.
  alpha-Oxo-benzeneacetic acid => Benzaldehyde. alpha-Oxo-benzeneacetic acid <=> Benzaldehyde + CO2 (R01764, EC 4.1.1.7). Catalysed by benzoylformate decarboxylase: AS200_09135, AS200_42735.
  Benzaldehyde => Benzoate. Benzaldehyde + NAD+ + H2O <=> Benzoate + NADH + H+ (R01419, EC 1.2.1.28). Catalysed by benzaldehyde dehydrogenase (NAD): AS200_42730.
  Phenol => 4-Hydroxybenzoate. 4-Hydroxybenzoate <=> Phenol + CO2 (R01238, EC 4.1.1.61). Catalysed by flavin prenyltransferase: AS200_21105.
  Crotonoyl-CoA => (S)-3-Hydroxybutanoyl-CoA. (S)-3-Hydroxybutanoyl-CoA <=> Crotonoyl-CoA + H2O (R03026, EC 4.2.1.17). Catalysed by enoyl-CoA hydratase: AS200_16185.
  Benzonitrile => Benzamide. Benzonitrile + H2O <=> Benzamide (R05596, EC 4.2.1.84). Catalysed by nitrile hydratase subunit alpha: AS200_27805; nitrile hydratase subunit beta: AS200_27795.
  Benzamide => Benzoate. Benzamide + H2O <=> Benzoate + Ammonia (R05590, EC 3.5.1.4). Catalysed by amidase: AS200_07535, AS200_07970.
